De Novo Triacylglycerol Biosynthesis TG(20:4(5Z,8Z,11Z,14Z)/20:2(11Z,14Z)/22:4(7Z,10Z,13Z,16Z)) (SMP0035269, PW036171)

Organism: Homo sapiens
Category: Metabolite Pathway / Metabolic

Summary:
A triglyceride (TG, triacylglycerol, TAG, or triacylglyceride) is an ester derived from glycerol and three fatty acids. Triglycerides are the main constituents of body fat in humans and other animals, as well as vegetable fat. They are also present in the blood to enable the bidirectional transference of adipose fat and blood glucose from the liver, and are a major component of human skin oils. (Wikipedia) De novo biosynthesis of triglycerides is also known as the phosphatidic acid pathway, and it is mainly associated with the liver and adipose tissue. All membrane-localized enzymes are coloured dark green in the image. First, dihydroxyacetone phosphate (or glycerone phosphate) from glycolysis is used by the cytosolic enzyme glycerol-3-phosphate dehydrogenase [NAD(+)] to synthesize sn-glycerol 3-phosphate. Second, the mitochondrial outer membrane enzyme glycerol-3-phosphate acyltransferase esterifies an acyl-group to the sn-1 position of sn-glycerol 3-phosphate to form 1-acyl-sn-glycerol 3-phosphate (lysophosphatidic acid or LPA). The next three steps are localized to the endoplasmic reticulum membrane. The enzyme 1-acyl-sn-glycerol-3-phosphate acyltransferase converts LPA into phosphatidic acid (1,2-diacyl-sn-glycerol 3-phosphate) by esterifying an acyl-group to the sn-2 position of the glycerol backbone. Next, magnesium-dependent phosphatidate phosphatase catalyzes the conversion of phosphatidic acid into diacylglycerol. Last, the enzyme diacylglycerol O-acyltransferase synthesizes triacylglycerol from diacylglycerol and a fatty acyl-CoA.

Reactions and transport:
1. NADH + Dihydroxyacetone phosphate + Hydrogen Ion => NAD + Glycerol 3-phosphate; enzyme: Glycerol-3-phosphate dehydrogenase [NAD(+)], cytoplasmic (GPD1)
2. Arachidonyl-CoA + Glycerol 3-phosphate => Coenzyme A + LPA(20:4(5Z,8Z,11Z,14Z)/0:0); enzyme: Glycerol-3-phosphate acyltransferase 1, mitochondrial (GPAM)
3. LPA(20:4(5Z,8Z,11Z,14Z)/0:0) + Eicosadienoyl-CoA => Coenzyme A + PA(20:4(5Z,8Z,11Z,14Z)/20:2(11Z,14Z)); enzyme: 1-acyl-sn-glycerol-3-phosphate acyltransferase alpha (AGPAT1)
4. Water + PA(20:4(5Z,8Z,11Z,14Z)/20:2(11Z,14Z)) => DG(20:4(5Z,8Z,11Z,14Z)/20:2(11Z,14Z)/0:0) + Phosphate; enzyme: Phosphatidate phosphatase LPIN1 (LPIN1)
5. DG(20:4(5Z,8Z,11Z,14Z)/20:2(11Z,14Z)/0:0) + Adrenoyl-CoA => Coenzyme A + TG(20:4(5Z,8Z,11Z,14Z)/20:2(11Z,14Z)/22:4(7Z,10Z,13Z,16Z)); enzyme: Diacylglycerol O-acyltransferase 1 (DGAT1)

Linked pathways:
Glycolysis via Dihydroxyacetone phosphate

Proteins:
Glycerol-3-phosphate acyltransferase 1, mitochondrial (GPAM, Q9HCL2); Glycerol-3-phosphate dehydrogenase [NAD(+)], cytoplasmic (GPD1, P21695); 1-acyl-sn-glycerol-3-phosphate acyltransferase alpha (AGPAT1, Q99943); Diacylglycerol O-acyltransferase 1 (DGAT1, O75907); Phosphatidate phosphatase LPIN1 (LPIN1, Q14693)

Metabolites:
Adrenoyl-CoA; Arachidonyl-CoA; Coenzyme A; DG(20:4(5Z,8Z,11Z,14Z)/20:2(11Z,14Z)/0:0); Dihydroxyacetone phosphate; Eicosadienoyl-CoA; Glycerol 3-phosphate; Hydrogen Ion; LPA(20:4(5Z,8Z,11Z,14Z)/0:0); NAD; NADH; PA(20:4(5Z,8Z,11Z,14Z)/20:2(11Z,14Z)); Phosphate; TG(20:4(5Z,8Z,11Z,14Z)/20:2(11Z,14Z)/22:4(7Z,10Z,13Z,16Z)); Water

References:
PMID 18238778, PMID 21873652, PMID 16214399, PMID 8944226, PMID 24549054, PMID 7772607, PMID 14702039, PMID 17974005